Fructose and mannose metabolism in Stenotrophomonas maltophilia EPM1
Subsystem of AGORA2 Stenotrophomonas maltophilia EPM1, a genome-scale metabolic model of Stenotrophomonas maltophilia EPM1, version 2.01. It holds 13 reactions and 22 genes.

1. D-Fructose 2-phosphate phosphatase (DF2PP)
   beta-D-Fructose 2-phosphate + H2O ⇌ D-Fructose + H+ + phosphate  (cytosol)
   Genes: otsB [WP_005410783.1]

2. Hexokinase (D-Fructose:ATP) (HEX7), EC 2.7.1.1, 2.7.1.4
   ATP + D-Fructose → ADP + D-Fructose 6-phosphate + H+  (cytosol)
   Genes: WP_005413181.1 or EPM1_RS11220

3. ADP:D-fructose-6-phosphate 1-phosphotransferase (ADP1P)
   ADP + D-Fructose 6-phosphate ⇌ AMP + D-Fructose 1,6-bisphosphate + H+  (cytosol)
   Genes: EPM1_RS17355 or WP_005408114.1

4. Mannose-6-Phosphate Isomerase (MAN6PI), EC 5.3.1.8
   D-Mannose 6-phosphate ⇌ D-Fructose 6-phosphate  (cytosol)
   Genes: EPM1_RS17995

5. xylose isomerase (XYLI2), EC 5.3.1.5
   D-glucose ⇌ D-Fructose  (cytosol)
   Genes: WP_005412562.1 or (EPM1_RS12545 or WP_005412964.1)

6. ATP:erythritol 4-phosphotransferase (ETLPT)
   ATP + Erythritol ⇌ ADP + D-Erythritol 4-phosphate  (cytosol)
   Genes: EPM1_RS02705 or glpK [WP_005414549.1]

7. Fructose-2, 6-Bisphosphate 2-Phosphatase (FBP26), EC 3.1.3.46
   beta-D-fructofuranose 2,6-bisphosphate(4-) + H2O → D-Fructose 6-phosphate + phosphate  (cytosol)
   Genes: K7574_RS13235 [WP_005410242.1] or EPM1_RS07160

8. Fucokinase (FK), EC 2.7.1.52
   ATP + L-fucose → ADP + L-Fucose 1-phosphate + H+  (cytosol)
   Genes: EPM1_RS09595 or WP_005413483.1

9. Hexokinase (D-Mannose:ATP) (HEX4), EC 2.7.1.1, 2.7.1.7
   ATP + D-Mannose → ADP + H+ + D-Mannose 6-phosphate  (cytosol)

10. Phosphomannomutase (PMANM), EC 5.4.2.8
   D-Mannose 1-phosphate ⇌ D-Mannose 6-phosphate  (cytosol)
   Genes: EPM1_RS17990 or EPM1_RS18985 or WP_032966360.1 or WP_005412173.1

11. L-fucose:NAD+ 1-oxidoreductase (LFOR)
   L-fucose + NAD+ ⇌ L-Fucono-1,5-lactone + H+ + NADH  (cytosol)
   Genes: K7574_RS07560 [WP_005412841.1]

12. Mannose-1-Phosphate Guanylyltransferase (GDP) (MAN1PT2), EC 2.7.7.22
   GDP + H+ + D-Mannose 1-phosphate → GDP-alpha-D-mannose(2-) + phosphate  (cytosol)
   Genes: EPM1_RS17995 or EPM1_RS17995

13. salicylaldehyde:NAD+ oxidoreductase (SCALDOR)
   H2O + NAD+ + Salicylaldehyde ⇌ 2 H+ + NADH + Salicylic acid, o-Hydroxybenzoic acid  (cytosol)
   Genes: K7574_RS14520 [WP_005410484.1] or EPM1_RS05915

Genes: EPM1_RS17355, WP_005408114.1, otsB, EPM1_RS02705, glpK, K7574_RS13235, EPM1_RS07160, EPM1_RS09595, WP_005413483.1, WP_005413181.1, EPM1_RS11220, K7574_RS07560, EPM1_RS17995, EPM1_RS17990, EPM1_RS18985, WP_032966360.1, WP_005412173.1, K7574_RS14520, EPM1_RS05915, WP_005412562.1, EPM1_RS12545, WP_005412964.1